AGORA2 Coprococcus nov ERR2230098: Urea cycle
Organism: Coprococcus nov ERR2230098
8 reactions and 13 genes.

1. N-acetylglutamate synthase, EC 2.3.1.1
   Acetyl-CoA + L-glutamate → N-acetyl-L-glutamate(2-) + Coenzyme A + proton  (cytosol)
   Genes: ERR2230098.contigs.RAST.CDS.1501
   MetaNetX MNXR30582

2. Acetylornithine deacetylase, reversible, EC 3.5.1.14, 3.5.1.16
   N(2)-acetyl-L-ornithine + Water ⇌ Acetate + Ornithine  (cytosol)
   Genes: ERR2230098.contigs.RAST.CDS.1293 or ERR2230098.contigs.RAST.CDS.1424 or ERR2230098.contigs.RAST.CDS.2930 or ERR2230098.contigs.RAST.CDS.1425
   MetaNetX MNXR30607

3. ornithine carbamoyltransferase, EC 2.1.3.3
   Carbamoyl phosphate + Ornithine ⇌ L-citrulline + proton + hydrogenphosphate  (cytosol)
   Genes: ERR2230098.contigs.RAST.CDS.1294 or ERR2230098.contigs.RAST.CDS.1890 or ERR2230098.contigs.RAST.CDS.1343
   MetaNetX MNXR51003

4. Ornithine Decarboxylase, EC 4.1.1.17
   proton + Ornithine → Carbon dioxide + Putrescine  (cytosol)
   Genes: ERR2230098.contigs.RAST.CDS.3549
   Rhea 22967; KEGG R00670; MetaNetX MNXR102209

5. Spermidine Synthase, EC 2.5.1.16
   S-Adenosylmethioninamine + Putrescine → 5-Methylthioadenosine + proton + Spermidine  (cytosol)
   Genes: ERR2230098.contigs.RAST.CDS.2977
   KEGG R01920; MetaNetX MNXR95860

6. N-acetyl-g-glutamyl-phosphate reductase, EC 1.2.1.38
   2-acetamido-5-oxopentanoate + Nicotinamide adenine dinucleotide phosphate + hydrogenphosphate ⇌ N-acetyl-L-gamma-glutamyl phosphate(3-) + proton + Nicotinamide adenine dinucleotide phosphate - reduced  (cytosol)
   Genes: ERR2230098.contigs.RAST.CDS.1499
   MetaNetX MNXR571

7. Arginase, EC 3.5.3.1
   L-arginine + Water → Ornithine + Urea  (cytosol)
   Genes: ERR2230098.contigs.RAST.CDS.1942 or ERR2230098.contigs.RAST.CDS.1745
   Rhea 20572; KEGG R00551; MetaNetX MNXR95945

8. L-Glutamate 5-Semialdehyde Dehydratase (Spontaneous)
   L-Glutamate 5-semialdehyde → 1-Pyrroline-5-carboxylate + Water + proton  (cytosol)
   Rhea 28237; KEGG R03314; MetaNetX MNXR99897